Phenylalanine metabolism in an organism or community that the file does not name
Subsystem of iguanae_protein (tomstoten/bionetwork_project), a genome-scale metabolic model of an organism or community that the file does not name. It holds 4 reactions and 3 genes.
The model file names no subsystems; reactions are grouped by the subsystem or pathway that their identifiers have in BiGG, VMH, KEGG or MetaCyc, so a group may be only a fragment of its pathway.
The model names genes by KEGG entries, such as mbv:MBOVPG45_0069. These are probably homologs, not this organism's own genes.

1. 2-hydroxy-6-ketononotrienedioate hydrolase, EC 3.7.1.-, 3.7.1.14
   2-Hydroxy-6-ketononatrienedioate + H2O → Fumarate + Oxopent-4-enoate + H+  (cytosol)
   Genes: mbv:MBOVPG45_0069

2. 2-Hydroxy-6-Oxonona-2,4-Diene-1,9-Dioate Succinylhydrolase, EC 3.7.1.-, 3.7.1.14
   2-Hydroxy-6-oxonona-2,4-diene-1,9-dioate + H2O → Succinate + H+ + Oxopent-4-enoate  (cytosol)
   Genes: mbv:MBOVPG45_0069

3. 2,3-Dehydroadipyl-Coa Hydratase, EC 4.2.1.17
   (3S)-3-Hydroxyadipyl-CoA ⇌ 5-Carboxy-2-pentenoyl-CoA + H2O  (cytosol)
   Genes: dex:HWD60_13890

4. Phenylalanine Transaminase, EC 2.6.1.1, 2.6.1.5, 2.6.1.57
   Phenylpyruvate + L-Glutamate ⇌ 2-Oxoglutarate + L-Phenylalanine  (cytosol)
   Genes: mdv:C5Q96_00430

Genes: mbv:MBOVPG45_0069, dex:HWD60_13890, mdv:C5Q96_00430